Folate Metabolism in an organism or community that the file does not name
Subsystem of SRR9205809.asm1 (Gibbons-Lab/2021_microbiome_course_data), a genome-scale metabolic model of an organism or community that the file does not name. It holds 16 reactions and 15 genes.
The model file names no subsystems; reactions are grouped by the subsystem or pathway that their identifiers have in BiGG, VMH, KEGG or MetaCyc, so a group may be only a fragment of its pathway.

- 2-Amino-4-hydroxy-6-(erythro-1,2,3-trihydroxypropyl)dihydropteridine triphosphate + 3 H2O → Dihydroneopterin + 2 H+ + 3 Phosphate in the cytosol. Alkaline phosphatase  Dihydroneopterin (EC 3.1.3.1), encoded by k141_28_8 or k141_5_4.
- Folate + Nicotinamide adenine dinucleotide phosphate - reduced + H+ → 7,8-Dihydrofolate + Nicotinamide adenine dinucleotide phosphate in the cytosol. Folate reductase (EC 1.5.1.3), encoded by k141_49_93.
- 5-Formiminotetrahydrofolate + 2 H+ → 5,10-Methenyltetrahydrofolate + Ammonium in the cytosol. Formimidoyltransferase cyclodeaminase reversible (EC 4.3.1.4), encoded by k141_52_13.
- H2O + 5,10-Methenyltetrahydrofolate ⇌ 10-Formyltetrahydrofolate + H+ in the cytosol. Methenyltetrahydrofolate cyclohydrolase (EC 1.5.1.15, 3.5.4.9), encoded by k141_14_13.
- H2O + 5,10-Methenyltetrahydrofolate → 10-Formyltetrahydrofolate + H+ in the cytosol. Methenyltetrahydrofolate cyclohydrolase (EC 1.5.1.15, 3.5.4.9), encoded by k141_14_13.
- 5,10-Methylenetetrahydrofolate + Nicotinamide adenine dinucleotide phosphate ⇌ 5,10-Methenyltetrahydrofolate + Nicotinamide adenine dinucleotide phosphate - reduced in the cytosol. Methylenetetrahydrofolate dehydrogenase (NADP) (EC 1.5.1.5), encoded by k141_14_13.
- H2O + 5,10-Methenyltetrahydrofolate → 5-Formyltetrahydrofolate + H+ in the cytosol. Tetrahydrofolate aminomethyltransferase (EC 2.1.2.10), encoded by k141_52_58.
- 5-Formyltetrahydrofolate + H+ → H2O + 5,10-Methenyltetrahydrofolate in the cytosol. Aminomethyltransferase (EC 2.1.2.10), encoded by k141_49_18.
- 5-Formyltetrahydrofolate + L-Glutamate → N-Formyl-L-glutamate + 5,6,7,8-Tetrahydrofolate in the cytosol. 5-Formyltetrahydrofolate (EC 2.1.2.5), encoded by k141_52_13.
- ATP + Formate + 5,6,7,8-Tetrahydrofolate → 10-Formyltetrahydrofolate + ADP + Phosphate in the cytosol. Formate-tetrahydrofolate ligase (EC 6.3.4.3), encoded by k141_14_13.
- Glycine + Nicotinamide adenine dinucleotide + 5,6,7,8-Tetrahydrofolate → CO2 + 5,10-Methylenetetrahydrofolate + Nicotinamide adenine dinucleotide - reduced + Ammonium in the cytosol. Glycine Cleavage System (EC 1.4.4.2, 1.8.1.4, 2.1.2.10), encoded by k141_48_211 or (k141_30_54 and k141_48_272 and k141_49_18) or (k141_30_54 and k141_48_211 and k141_48_272 and k141_49_18).
- 5,10-Methylenetetrahydrofolate + Nicotinamide adenine dinucleotide → 5,10-Methenyltetrahydrofolate + Nicotinamide adenine dinucleotide - reduced in the cytosol. Methylenetetrahydrofolate dehydrogenase  NAD (EC 1.5.1.15), encoded by k141_14_13.
- 2 H+ + 5,10-Methylenetetrahydrofolate + Nicotinamide adenine dinucleotide phosphate - reduced → 5-Methyltetrahydrofolate + Nicotinamide adenine dinucleotide phosphate in the cytosol. 5 10 methylenetetrahydrofolatereductase  NADPH (EC 1.5.1.20), encoded by k141_57_48 or k141_57_49.
- Glycolaldehyde + H2O + Nicotinamide adenine dinucleotide → Glycolate + 2 H+ + Nicotinamide adenine dinucleotide - reduced in the cytosol. Glycolaldehyde dehydrogenase (EC 1.2.1.21), no gene assigned.
- 2 Amino 4 hydroxy 6 hydroxymethyl 7 8 dihydropteridine + ATP → 2 Amino 4 hydroxy 6 hydroxymethyl 7 8 dihydropteridine diphosphate + AMP + H+ in the cytosol. 2-amino-4-hydroxy-6-hydroxymethyldihydropteridine diphosphokinase, encoded by k141_46_110 or k141_46_38.
- 2 Amino 4 hydroxy 6 hydroxymethyl 7 8 dihydropteridine diphosphate + 4-Aminobenzoate → Dihydropteroate + Diphosphate in the cytosol. Dihydropteroate synthase (EC 2.5.1.15), encoded by k141_27_204.